Propanoate metabolism in an organism or community that the file does not name
Subsystem of Oleispira_sp_MAG_04_testmultiplegenomes (TheMEMOLab/SalmonMicrobialGenomeAtlas_SMGA), a genome-scale metabolic model of an organism or community that the file does not name. It holds 4 reactions and 5 genes.
The model file names no subsystems; reactions are grouped by the subsystem or pathway that their identifiers have in BiGG, VMH, KEGG or MetaCyc, so a group may be only a fragment of its pathway.

1. Propionyladenylate CoA propionyltransferase, EC 6.2.1.1, 6.2.1.17
   CoA + Propinol adenylate => H+ + AMP + Propanoyl-CoA  (cytosol)
   Genes: Oleispira_sp._MAG_04__testmultiplegenomes.RAST.CDS.2621 or Oleispira_sp._MAG_04__testmultiplegenomes.RAST.CDS.136

2. propanoyl CoA phosphate propanoyltransferase, EC 2.3.1.-, 2.3.1.222, 2.3.1.8
   Phosphate + Propanoyl-CoA <=> CoA + Propanoyl phosphate  (cytosol)
   Genes: Oleispira_sp._MAG_04__testmultiplegenomes.RAST.CDS.2732

3. Propane 1 3 diol NAD plus 1 oxidoreductase, EC 1.1.1.1, 1.1.1.202
   H+ + NADH + Propanal <=> NAD+ + 1-Propanol  (cytosol)
   Genes: Oleispira_sp._MAG_04__testmultiplegenomes.RAST.CDS.3026

4. R02528, EC 1.1.1.-
   H+ + NADPH + Methylglyoxal <=> NADP+ + Acetol cytosol  (cytosol)
   Genes: Oleispira_sp._MAG_04__testmultiplegenomes.RAST.CDS.1642